One subsystem of GCA_051201525.1 (dienerlab/2026_strain_course), a genome-scale metabolic model of an organism or community that the file does not name: 6 reactions and 3 genes.

- L-Glutamine <-> D-Glutamine in the cytosol. glutamine racemase (EC 5.1.1.10, 5.1.1.1), encoded by CP170812_1_612.
- L-Serine <-> D-Serine in the cytosol. serine racemase (EC 5.1.1.10, 5.1.1.1), encoded by CP170812_1_612.
- Ornithine <-> D-Ornithine in the cytosol. ornithine racemase (EC 5.1.1.10, 5.1.1.1), encoded by CP170812_1_612.
- L-Cysteine <-> D-Cysteine in the cytosol. 2-Amino-3-mercaptopropionic acid racemase (EC 5.1.1.10, 5.1.1.1), encoded by CP170812_1_612.
- Carbamoylphosphate + Ornithine -> Phosphate + H+ + Citrulline in the cytosol. Carbamoyl-phosphate:L-ornithine carbamoyltransferase (EC 2.1.3.3), encoded by CP170812_1_178 or CP170812_1_2797.
- L-Amino acid <-> D-Amino acid in the cytosol. amino-acid racemase (EC 5.1.1.10, 5.1.1.1), encoded by CP170812_1_612.

Subsystem: L-ornithine degradation II (Stickland reaction)